Pathway: Galactose metabolism - Sinorhizobium meliloti AK83
KEGG pathway smk00052
Organism: Sinorhizobium meliloti AK83 (Prokaryotes > Bacteria > Alphaproteobacteria > Sinorhizobium)
Projected from a reference pathway through KEGG orthologs, so not all of it need apply to this organism.
Class: Metabolism > Carbohydrate metabolism

Galactonate degradation, De Ley-Doudoroff pathway, galactonate => glycerate-3P (module M00552, complete in this genome)
(1) D-Galactonate => 2-Dehydro-3-deoxy-D-galactonate. D-Galactonate <=> 2-Dehydro-3-deoxy-D-galactonate + H2O (R03033, EC 4.2.1.6). Catalysed by galactonate dehydratase: Sinme_5257.
(2) 2-Dehydro-3-deoxy-D-galactonate => 2-Dehydro-3-deoxy-6-phospho-D-galactonate. ATP + 2-Dehydro-3-deoxy-D-galactonate <=> ADP + 2-Dehydro-3-deoxy-6-phospho-D-galactonate (R03387, EC 2.7.1.58). Catalysed by 2-dehydro-3-deoxygalactonokinase: Sinme_0532.
(3) 2-Dehydro-3-deoxy-6-phospho-D-galactonate => D-Glyceraldehyde 3-phosphate. 2-Dehydro-3-deoxy-6-phospho-D-galactonate <=> Pyruvate + D-Glyceraldehyde 3-phosphate (R01064, EC 4.1.2.21). Catalysed by 2-dehydro-3-deoxyphosphogalactonate aldolase: Sinme_0531.
(4) D-Glyceraldehyde 3-phosphate => 3-Phospho-D-glyceroyl phosphate. D-Glyceraldehyde 3-phosphate + Orthophosphate + NAD+ <=> 3-Phospho-D-glyceroyl phosphate + NADH + H+ (R01061, EC 1.2.1.12). Catalysed by glyceraldehyde 3-phosphate dehydrogenase (phosphorylating): Sinme_2819.
(5) 3-Phospho-D-glyceroyl phosphate => 3-Phospho-D-glycerate. ATP + 3-Phospho-D-glycerate <=> ADP + 3-Phospho-D-glyceroyl phosphate (R01512, EC 2.7.2.3). Catalysed by phosphoglycerate kinase: Sinme_2821.

UDP-Galf biosynthesis, UDP-Glc => UDP-Galf (module M01004, complete in this genome)
(1) UDP-glucose <=> UDP-alpha-D-galactose (R00291, EC 5.1.3.2). Catalysed by UDP-glucose 4-epimerase: Sinme_0199, Sinme_4648.
(2) UDP-alpha-D-galactose <=> UDP-alpha-D-galactofuranose (R00505, EC 5.4.99.9). Catalysed by UDP-galactopyranose mutase: Sinme_5177.

Further reactions
  D-Galactose <=> alpha-D-Galactose (R10619, EC 5.1.3.3). Catalysed by aldose 1-epimerase: Sinme_3177, Sinme_5466.
  Galactitol => D-Tagatose. Galactitol + NAD+ <=> D-Tagatose + NADH + H+ (R02928, EC 1.1.1.16). Catalysed by galactitol 2-dehydrogenase / sorbitol dehydrogenase: Sinme_2489, Sinme_2597, Sinme_2618.
  D-Tagatose <=> D-Tagatose 6-phosphate. ATP + D-Tagatose <=> ADP + D-Tagatose 6-phosphate (R02927, EC 2.7.1.101). Catalysed by tagatose kinase: Sinme_4759.
  D-Tagatose 6-phosphate <=> D-Fructose 6-phosphate (R11623, EC 5.1.3.40). Catalysed by D-tagatose 6-phosphate 4-epimerase: Sinme_4760.
  D-Galactose => D-Galactono-1,4-lactone. D-Galactose + NAD+ <=> D-Galactono-1,4-lactone + NADH + H+ (R01094, EC 1.1.1.48). Catalysed by D-galactose 1-dehydrogenase: Sinme_0954; galactose dehydrogenase: Sinme_0533.
  D-Galactose => D-Galactono-1,4-lactone. D-Galactose + NADP+ <=> D-Galactono-1,4-lactone + NADPH + H+ (R01097, EC 1.1.1.120, 1.1.1.48). Catalysed by D-galactose 1-dehydrogenase: Sinme_0954; galactose dehydrogenase: Sinme_0533.
  Lactose => alpha-D-Glucose + D-Galactose. Lactose + H2O <=> alpha-D-Glucose + D-Galactose (R01678, EC 3.2.1.23). Catalysed by beta-galactosidase: Sinme_4169.
  alpha-D-Glucose <=> alpha-D-Glucose 6-phosphate. ATP + alpha-D-Glucose <=> ADP + alpha-D-Glucose 6-phosphate (R01786, EC 2.7.1.2). Catalysed by glucokinase: Sinme_3489.
  Galactan => D-Galactose. Galactan + H2O <=> D-Galactose + Galactan (R01105, EC 3.2.1.23). Catalysed by beta-galactosidase: Sinme_4169; beta-galactosidase: Sinme_4624.
  alpha-D-Galactosyl-(1->3)-1D-myo-inositol <=> D-Galactose + myo-Inositol. alpha-D-Galactosyl-(1->3)-1D-myo-inositol + H2O <=> myo-Inositol + D-Galactose (R01194, EC 3.2.1.22). Catalysed by alpha-galactosidase: Sinme_4177, Sinme_4182.
  Raffinose => Sucrose. Raffinose + H2O <=> D-Galactose + Sucrose (R01103, EC 3.2.1.22). Catalysed by alpha-galactosidase: Sinme_4177, Sinme_4182.
  Sucrose => D-Glucose + D-Fructose. Sucrose + H2O <=> D-Fructose + D-Glucose (R00801, EC 3.2.1.20). Catalysed by alpha-glucosidase: Sinme_0392, Sinme_2454.
  Melibiose => D-Galactose + D-Glucose. Melibiose + H2O <=> D-Galactose + D-Glucose (R01101, EC 3.2.1.22). Catalysed by alpha-galactosidase: Sinme_4177, Sinme_4182.
  Stachyose => D-Galactose + Raffinose. Stachyose + H2O <=> Raffinose + D-Galactose (R03634, EC 3.2.1.22). Catalysed by alpha-galactosidase: Sinme_4177, Sinme_4182.
  D-Gal alpha 1->6D-Gal alpha 1->6D-Glucose => Melibiose + D-Galactose. D-Gal alpha 1->6D-Gal alpha 1->6D-Glucose + H2O <=> D-Galactose + Melibiose (R05549, EC 3.2.1.22). Catalysed by alpha-galactosidase: Sinme_4177, Sinme_4182.
  D-Glucose 1-phosphate <=> UDP-glucose. UTP + D-Glucose 1-phosphate <=> Diphosphate + UDP-glucose (R00289, EC 2.7.7.9). Catalysed by UTP--glucose-1-phosphate uridylyltransferase: Sinme_2862, Sinme_4630.
  D-Glucose 1-phosphate <=> alpha-D-Glucose 6-phosphate (R00959, EC 5.4.2.2). Catalysed by phosphoglucomutase: Sinme_2901.
  3-beta-D-Galactosyl-sn-glycerol <=> Glycerol + D-Galactose. 3-beta-D-Galactosyl-sn-glycerol + H2O <=> D-Galactose + Glycerol (R01104, EC 3.2.1.22). Catalysed by alpha-galactosidase: Sinme_4177, Sinme_4182.
  Epimelibiose <=> D-Mannose + D-Galactose. Epimelibiose + H2O <=> D-Mannose + D-Galactose (R01329, EC 3.2.1.22). Catalysed by alpha-galactosidase: Sinme_4177, Sinme_4182.
  Melibiitol <=> D-Sorbitol + D-Galactose. Melibiitol + H2O <=> D-Sorbitol + D-Galactose (R02926, EC 3.2.1.22). Catalysed by alpha-galactosidase: Sinme_4177, Sinme_4182.

Modules complete in this genome
  Galactonate degradation, De Ley-Doudoroff pathway, galactonate => glycerate-3P (M00552)
  UDP-Galf biosynthesis, UDP-Glc => UDP-Galf (M01004)
